A KEGG organism pathway
Organism: Porphyromonas somerae (Prokaryotes > Bacteria > Bacteroidota > Porphyromonas)
Genes are placed on KEGG's reference pathway by orthology. The organism may not use every step.

[Reaction sequence 1]
Step 1: Acetyl-CoA <=> Acetyl phosphate. Acetyl-CoA + Orthophosphate <=> CoA + Acetyl phosphate (R00230, EC 2.3.1.8). Catalysed by phosphate acetyltransferase: CE91St14_18500.
Step 2: Acetyl phosphate <=> Acetate. ATP + Acetate <=> ADP + Acetyl phosphate (R00315, EC 2.7.2.1). Catalysed by acetate kinase: ackA (CE91St14_18490).

[Reaction sequence 2]
Step 1: (S)-Malate <=> Pyruvate + CO2. (S)-Malate + NADP+ <=> Pyruvate + CO2 + NADPH + H+ (R00216, EC 1.1.1.40). Catalysed by malate dehydrogenase (oxaloacetate-decarboxylating)(NADP+): CE91St14_18410.
Step 2: Pyruvate <=> Phosphoenolpyruvate. ATP + Pyruvate + Orthophosphate <=> AMP + Phosphoenolpyruvate + Diphosphate (R00206, EC 2.7.9.1). Catalysed by pyruvate, orthophosphate dikinase: CE91St14_17380.

[Reaction sequence 3 (genes listed for only part of it)]
Step 1: CO2 + D-Ribulose 1,5-bisphosphate <=> 3-Phospho-D-glycerate. Reaction R00024. No gene is listed for this step.
Step 2: 3-Phospho-D-glycerate <=> 3-Phospho-D-glyceroyl phosphate. ATP + 3-Phospho-D-glycerate <=> ADP + 3-Phospho-D-glyceroyl phosphate (R01512, EC 2.7.2.3). Catalysed by phosphoglycerate kinase: pgk (CE91St14_22180).
Step 3: 3-Phospho-D-glyceroyl phosphate <=> D-Glyceraldehyde 3-phosphate. D-Glyceraldehyde 3-phosphate + Orthophosphate + NAD+ <=> 3-Phospho-D-glyceroyl phosphate + NADH + H+ (R01061, EC 1.2.1.12). Catalysed by glyceraldehyde 3-phosphate dehydrogenase (phosphorylating): CE91St14_01790.
Step 4: D-Glyceraldehyde 3-phosphate <=> Glycerone phosphate (R01015, EC 5.3.1.1). Catalysed by triosephosphate isomerase (TIM): tpiA (CE91St14_07240).
Step 5: D-Glyceraldehyde 3-phosphate + Glycerone phosphate <=> D-Fructose 1,6-bisphosphate. D-Fructose 1,6-bisphosphate <=> Glycerone phosphate + D-Glyceraldehyde 3-phosphate (R01068, EC 4.1.2.13). Catalysed by fructose-bisphosphate aldolase, class II: CE91St14_21860.
Step 6: D-Fructose 1,6-bisphosphate <=> D-Fructose 6-phosphate. Reaction R00762. No gene is listed for this step.
Step 7: D-Fructose 6-phosphate + D-Glyceraldehyde 3-phosphate <=> D-Erythrose 4-phosphate + D-Xylulose 5-phosphate (R01067, EC 2.2.1.1). Catalysed by transketolase: CE91St14_13310.
Step 8: D-Erythrose 4-phosphate + Glycerone phosphate <=> Sedoheptulose 1,7-bisphosphate. Sedoheptulose 1,7-bisphosphate <=> Glycerone phosphate + D-Erythrose 4-phosphate (R01829, EC 4.1.2.13). Catalysed by fructose-bisphosphate aldolase, class II: CE91St14_21860.
Step 9: From the product of step 7: D-Erythrose 4-phosphate + D-Fructose 6-phosphate <=> Sedoheptulose 7-phosphate + D-Glyceraldehyde 3-phosphate. Reaction R08575. No gene is listed for this step.
Step 10: From the product of step 8: Sedoheptulose 1,7-bisphosphate <=> Sedoheptulose 7-phosphate. Reaction R01845. No gene is listed for this step.
Step 11: Sedoheptulose 7-phosphate + D-Glyceraldehyde 3-phosphate <=> D-Ribose 5-phosphate + D-Xylulose 5-phosphate (R01641, EC 2.2.1.1). Catalysed by transketolase: CE91St14_13310.
Step 12: D-Ribose 5-phosphate <=> D-Ribulose 5-phosphate (R01056, EC 5.3.1.6). Catalysed by ribose 5-phosphate isomerase B: CE91St14_13300.
Step 13: From the product of step 11: D-Xylulose 5-phosphate <=> D-Ribulose 5-phosphate. D-Ribulose 5-phosphate <=> D-Xylulose 5-phosphate (R01529, EC 5.1.3.1). Catalysed by ribulose-phosphate 3-epimerase: rpe (CE91St14_03580).
Step 14: D-Ribulose 5-phosphate <=> D-Ribulose 1,5-bisphosphate. Reaction R01523. No gene is listed for this step.

[Reaction sequence 4 (genes listed for only part of it)]
Step 1: Acetyl-CoA <=> Pyruvate. 2 Reduced ferredoxin + Acetyl-CoA + CO2 + 2 H+ <=> 2 Oxidized ferredoxin + Pyruvate + CoA (R01196, EC 1.2.7.1, 1.2.7.11). Catalysed by 2-oxoglutarate/2-oxoacid ferredoxin oxidoreductase subunit alpha: CE91St14_12400, CE91St14_20140; 2-oxoglutarate/2-oxoacid ferredoxin oxidoreductase subunit beta: CE91St14_12410, CE91St14_20120; pyruvate-ferredoxin/flavodoxin oxidoreductase: CE91St14_15700. Alternatively: Pyruvate + CoA + Oxidized flavodoxin <=> Acetyl-CoA + CO2 + Reduced flavodoxin (R10866, EC 1.2.8.1). Catalysed by pyruvate-ferredoxin/flavodoxin oxidoreductase: CE91St14_15700.
Step 2: Pyruvate <=> Phosphoenolpyruvate. Reaction R00206 (CE91St14_17380), as in step 2 of reaction sequence 2.
Step 3: Phosphoenolpyruvate <=> Oxaloacetate. Reaction R00345. No gene is listed for this step.
Alternative to steps 2-3: Pyruvate <=> Oxaloacetate. ATP + Pyruvate + HCO3- <=> ADP + Orthophosphate + Oxaloacetate (R00344, EC 6.4.1.1). Catalysed by pyruvate carboxylase subunit B: CE91St14_06220.
Step 4: Oxaloacetate <=> (S)-Malate. (S)-Malate + NAD+ <=> Oxaloacetate + NADH + H+ (R00342, EC 1.1.1.37). Catalysed by malate dehydrogenase: CE91St14_16740, CE91St14_17840.
Step 5: (S)-Malate <=> Fumarate. (S)-Malate <=> Fumarate + H2O (R01082, EC 4.2.1.2). Catalysed by fumarate hydratase, class I: CE91St14_11460; fumarate hydratase subunit alpha: fumA (CE91St14_10390); fumarate hydratase subunit beta: fumA' (CE91St14_10400).
Step 6: Fumarate <=> Succinate. Quinone + Succinate <=> Hydroquinone + Fumarate (R02164, EC 1.3.5.1). Catalysed by succinate dehydrogenase flavoprotein subunit: CE91St14_11880; succinate dehydrogenase iron-sulfur subunit: CE91St14_11870; succinate dehydrogenase cytochrome b subunit: CE91St14_11890.
Step 7: Succinate <=> Succinyl-CoA. Reaction R00405. No gene is listed for this step.
Step 8: Succinyl-CoA <=> 2-Oxoglutarate. 2 Reduced ferredoxin + Succinyl-CoA + CO2 + 2 H+ <=> 2 Oxidized ferredoxin + 2-Oxoglutarate + CoA (R01197, EC 1.2.7.11, 1.2.7.3). Catalysed by 2-oxoglutarate/2-oxoacid ferredoxin oxidoreductase subunit alpha: CE91St14_12400, CE91St14_20140; 2-oxoglutarate/2-oxoacid ferredoxin oxidoreductase subunit beta: CE91St14_12410, CE91St14_20120; 2-oxoglutarate ferredoxin oxidoreductase subunit delta: CE91St14_20150; 2-oxoglutarate ferredoxin oxidoreductase subunit gamma: CE91St14_20110.
Step 9: 2-Oxoglutarate <=> Isocitrate. Reaction R00267. No gene is listed for this step.
Step 10: Isocitrate <=> cis-Aconitate. Reaction R01900. No gene is listed for this step.
Step 11: cis-Aconitate <=> Citrate. Reaction R01325. No gene is listed for this step.
Step 12: Citrate <=> (3S)-Citryl-CoA. Reaction R01322. No gene is listed for this step.
Step 13: (3S)-Citryl-CoA <=> Oxaloacetate + Acetyl-CoA. Reaction R00354. No gene is listed for this step.

[Reaction sequence 5 (genes listed for only part of it)]
Step 1: beta-D-Glucose 6-phosphate <=> D-Glucono-1,5-lactone 6-phosphate. Reaction R02736 or R10907. No gene is listed for this step.
Step 2: D-Glucono-1,5-lactone 6-phosphate <=> 6-Phospho-D-gluconate. D-Glucono-1,5-lactone 6-phosphate + H2O <=> 6-Phospho-D-gluconate (R02035, EC 3.1.1.31). Catalysed by 6-phosphogluconolactonase: CE91St14_21940.
Step 3: 6-Phospho-D-gluconate <=> D-Ribulose 5-phosphate. Reaction R01528 or R10221. No gene is listed for this step.
Step 4: D-Ribulose 5-phosphate <=> D-Xylulose 5-phosphate. Reaction R01529 (rpe), as in step 13 of reaction sequence 3.
Step 5: From the product of step 3: D-Ribulose 5-phosphate <=> D-Ribose 5-phosphate. Reaction R01056 (CE91St14_13300), as in step 12 of reaction sequence 3.
Step 6: D-Ribose 5-phosphate + D-Xylulose 5-phosphate <=> Sedoheptulose 7-phosphate + D-Glyceraldehyde 3-phosphate. Reaction R01641 (CE91St14_13310), as in step 11 of reaction sequence 3.
Step 7: Sedoheptulose 7-phosphate + D-Glyceraldehyde 3-phosphate <=> D-Erythrose 4-phosphate + D-Fructose 6-phosphate. Reaction R08575. No gene is listed for this step.
Step 8: D-Erythrose 4-phosphate + D-Xylulose 5-phosphate <=> D-Fructose 6-phosphate + D-Glyceraldehyde 3-phosphate. Reaction R01067 (CE91St14_13310), as in step 7 of reaction sequence 3.
Step 9: D-Fructose 6-phosphate <=> alpha-D-Glucose 6-phosphate. alpha-D-Glucose 6-phosphate <=> D-Fructose 6-phosphate (R13199, EC 5.3.1.9). Catalysed by glucose-6-phosphate isomerase: pgi (CE91St14_05790).
Step 10: alpha-D-Glucose 6-phosphate <=> beta-D-Glucose 6-phosphate (R02739, EC 5.3.1.9). Catalysed by glucose-6-phosphate isomerase: pgi.

[Further reactions]
(S)-Methylmalonyl-CoA <=> (R)-Methylmalonyl-CoA. (R)-Methylmalonyl-CoA <=> (S)-Methylmalonyl-CoA (R02765, EC 5.1.99.1). Catalysed by methylmalonyl-CoA/ethylmalonyl-CoA epimerase: CE91St14_20590.
(R)-Methylmalonyl-CoA <=> Succinyl-CoA (R00833, EC 5.4.99.2). Catalysed by methylmalonyl-CoA mutase: CE91St14_04900, CE91St14_04910.
4-Hydroxybutyryl-CoA <=> Crotonoyl-CoA. 4-Hydroxybutyryl-CoA <=> Crotonoyl-CoA + H2O (R10782, EC 4.2.1.120). Catalysed by 4-hydroxybutyryl-CoA dehydratase / vinylacetyl-CoA-Delta-isomerase: abfD (CE91St14_12610).
(2S)-Ethylmalonyl-CoA <=> (2R)-Ethylmalonyl-CoA (R09979, EC 5.1.99.1). Catalysed by methylmalonyl-CoA/ethylmalonyl-CoA epimerase: CE91St14_20590.
2-Oxoglutarate <=> L-Glutamate. L-Glutamate + NADP+ + H2O <=> 2-Oxoglutarate + Ammonia + NADPH + H+ (R00248, EC 1.4.1.13, 1.4.1.4). Catalysed by glutamate dehydrogenase (NADP+): gdhB (CE91St14_11300); glutamate synthase (NADPH) small chain: CE91St14_07500.
L-Glutamate <=> L-threo-3-Methylaspartate. L-threo-3-Methylaspartate <=> L-Glutamate (R00262, EC 5.4.99.1). Catalysed by methylaspartate mutase sigma subunit: glmS (CE91St14_10320); methylaspartate mutase epsilon subunit: CE91St14_10340.
L-threo-3-Methylaspartate <=> Mesaconate. L-threo-3-Methylaspartate <=> Mesaconate + Ammonia (R03696, EC 4.3.1.2). Catalysed by methylaspartate ammonia-lyase: CE91St14_10350.
Glycine <=> L-Serine. 5,10-Methylenetetrahydrofolate + Glycine + H2O <=> Tetrahydrofolate + L-Serine (R00945, EC 2.1.2.1). Catalysed by glycine hydroxymethyltransferase: glyA (CE91St14_16280).
2-Phospho-D-glycerate <=> Phosphoenolpyruvate. 2-Phospho-D-glycerate <=> Phosphoenolpyruvate + H2O (R00658, EC 4.2.1.11). Catalysed by enolase 1/2/3: eno (CE91St14_02050).
(3S)-3-Hydroxyadipyl-CoA <=> 3-Oxoadipyl-CoA. (3S)-3-Hydroxyadipyl-CoA + NAD+ <=> 3-Oxoadipyl-CoA + NADH + H+ (R06941, EC 1.1.1.157). Catalysed by 3-hydroxybutyryl-CoA dehydrogenase: hbd (CE91St14_15480).
Formate + Tetrahydrofolate <=> 10-Formyltetrahydrofolate. Tetrahydrofolate + Formate + ATP <=> ADP + Orthophosphate + 10-Formyltetrahydrofolate (R00943, EC 6.3.4.3). Catalysed by formate--tetrahydrofolate ligase: fhs (CE91St14_06680).
10-Formyltetrahydrofolate <=> 5,10-Methenyltetrahydrofolate. 5,10-Methenyltetrahydrofolate + H2O <=> 10-Formyltetrahydrofolate + H+ (R01655, EC 3.5.4.9). Catalysed by methylenetetrahydrofolate dehydrogenase (NADP+) / methenyltetrahydrofolate cyclohydrolase: folD (CE91St14_05060).
5,10-Methenyltetrahydrofolate <=> 5,10-Methylenetetrahydrofolate. 5,10-Methylenetetrahydrofolate + NADP+ <=> 5,10-Methenyltetrahydrofolate + NADPH (R01220, EC 1.5.1.5). Catalysed by methylenetetrahydrofolate dehydrogenase (NADP+) / methenyltetrahydrofolate cyclohydrolase: folD.
(2R)-O-Phospho-3-sulfolactate <=> (2R)-3-Sulfolactate. (2R)-O-Phospho-3-sulfolactate + H2O <=> (2R)-3-Sulfolactate + Orthophosphate (R05789, EC 3.1.3.71). Catalysed by 2-phosphosulfolactate phosphatase: comB (CE91St14_21980).
(2R)-3-Sulfolactate <=> 3-Sulfopyruvate. (2R)-3-Sulfolactate + NAD+ <=> 3-Sulfopyruvate + NADH + H+ (R07136, EC 1.1.1.37). Catalysed by malate dehydrogenase: CE91St14_16740, CE91St14_17840.
L-Aspartate <=> 4-Phospho-L-aspartate. ATP + L-Aspartate <=> ADP + 4-Phospho-L-aspartate (R00480, EC 2.7.2.4). Catalysed by aspartate kinase: CE91St14_04680; bifunctional aspartokinase / homoserine dehydrogenase 1: CE91St14_19800.
4-Phospho-L-aspartate <=> L-Aspartate 4-semialdehyde. L-Aspartate 4-semialdehyde + Orthophosphate + NADP+ <=> 4-Phospho-L-aspartate + NADPH + H+ (R02291, EC 1.2.1.11). Catalysed by aspartate-semialdehyde dehydrogenase: asd (CE91St14_01390).
D-Fructose 6-phosphate <=> D-Fructose 1,6-bisphosphate. ATP + D-Fructose 6-phosphate <=> ADP + D-Fructose 1,6-bisphosphate (R00756, EC 2.7.1.11). Catalysed by 6-phosphofructokinase 1: pfkA2 (CE91St14_18280); ATP-dependent phosphofructokinase / diphosphate-dependent phosphofructokinase: pfkA3 (CE91St14_17610).
Oxaloacetate <=> Phosphoenolpyruvate. ATP + Oxaloacetate <=> ADP + Phosphoenolpyruvate + CO2 (R00341, EC 4.1.1.49). Catalysed by phosphoenolpyruvate carboxykinase (ATP): pckA (CE91St14_16630).
Nitrite <=> Ammonia. Ammonia + 2 H2O + 6 Ferricytochrome c <=> Nitrite + 6 Ferrocytochrome c + 6 H+ (R05712, EC 1.7.2.2). Catalysed by nitrite reductase (cytochrome c-552): nrfA (CE91St14_02120); cytochrome c nitrite reductase small subunit: CE91St14_02130.
Pyruvate <=> Phosphoenolpyruvate. ATP + Pyruvate <=> ADP + Phosphoenolpyruvate (R00200, EC 2.7.1.40). Catalysed by pyruvate kinase: CE91St14_05530.
Pyruvate <=> Acetyl-CoA. Pyruvate + CoA + NAD+ <=> Acetyl-CoA + CO2 + NADH + H+ (R00209, EC 1.2.1.104). Catalysed by dihydrolipoyl dehydrogenase: CE91St14_17180.
(S)-3-Hydroxybutanoyl-CoA <=> Acetoacetyl-CoA. (S)-3-Hydroxybutanoyl-CoA + NADP+ <=> Acetoacetyl-CoA + NADPH + H+ (R01976, EC 1.1.1.157). Catalysed by 3-hydroxybutyryl-CoA dehydrogenase: hbd.
L-Glutamate <=> L-Glutamine. 2 L-Glutamate + NADP+ <=> L-Glutamine + 2-Oxoglutarate + NADPH + H+ (R00114, EC 1.4.1.13). Catalysed by glutamate synthase (NADPH) small chain: CE91St14_07500.
2-Oxoglutarate <=> Succinyl-CoA. 2-Oxoglutarate + CoA + NAD+ <=> Succinyl-CoA + CO2 + NADH + H+ (R08549, EC 1.2.1.105). Catalysed by dihydrolipoyl dehydrogenase: CE91St14_17180.
L-Glutamate <=> L-Glutamyl-tRNA(Glu). tRNA(Glu) + L-Glutamate + ATP <=> L-Glutamyl-tRNA(Glu) + Diphosphate + AMP (R05578, EC 6.1.1.17). Catalysed by glutamyl-tRNA synthetase: gltX (CE91St14_03600).
Hydroxymethylbilane <=> Uroporphyrinogen III. Hydroxymethylbilane <=> Uroporphyrinogen III + H2O (R03165, EC 4.2.1.75). Catalysed by uroporphyrinogen-III synthase: CE91St14_01730, CE91St14_11950.
Uroporphyrinogen III <=> Precorrin 2. 2 S-Adenosyl-L-methionine + Uroporphyrinogen III <=> 2 S-Adenosyl-L-homocysteine + Precorrin 2 (R03194, EC 2.1.1.107). Catalysed by uroporphyrin-III C-methyltransferase: CE91St14_02190.
3-Phospho-D-glycerate <=> 3-Phosphonooxypyruvate. 3-Phospho-D-glycerate + NAD+ <=> 3-Phosphonooxypyruvate + NADH + H+ (R01513, EC 1.1.1.95). Catalysed by D-3-phosphoglycerate dehydrogenase / 2-oxoglutarate reductase: CE91St14_05740.
D-Fructose 6-phosphate <=> D-Fructose 1,6-bisphosphate. Diphosphate + D-Fructose 6-phosphate <=> Orthophosphate + D-Fructose 1,6-bisphosphate (R00764, EC 2.7.1.90). Catalysed by diphosphate-dependent phosphofructokinase: pfp (CE91St14_06540); ATP-dependent phosphofructokinase / diphosphate-dependent phosphofructokinase: pfkA3.
D-Ribose 5-phosphate <=> 5-Phospho-alpha-D-ribose 1-diphosphate. ATP + D-Ribose 5-phosphate <=> AMP + 5-Phospho-alpha-D-ribose 1-diphosphate (R01049, EC 2.7.6.1). Catalysed by ribose-phosphate pyrophosphokinase: CE91St14_12210.
Glutaconyl-1-CoA <=> Crotonoyl-CoA. Glutaconyl-1-CoA <=> Crotonoyl-CoA + CO2 (R03028, EC 1.3.8.6, 7.2.4.5). Catalysed by glutaconyl-CoA/methylmalonyl-CoA decarboxylase subunit gamma: CE91St14_20620.
L-Serine <=> 5,10-Methylenetetrahydromethanopterin. L-Serine + 5,6,7,8-Tetrahydromethanopterin <=> 5,10-Methylenetetrahydromethanopterin + Glycine + H2O (R09099, EC 2.1.2.1). Catalysed by glycine hydroxymethyltransferase: glyA.
2-Phospho-D-glycerate <=> 3-Phospho-D-glycerate (R01518, EC 5.4.2.11). Catalysed by 2,3-bisphosphoglycerate-dependent phosphoglycerate mutase: gpmA (CE91St14_00470).
alpha-D-Glucose 6-phosphate <=> beta-D-Fructose 6-phosphate (R02740, EC 5.3.1.9). Catalysed by glucose-6-phosphate isomerase: pgi.
L-Aspartate 4-semialdehyde <=> (2S,4S)-4-Hydroxy-2,3,4,5-tetrahydrodipicolinate. L-Aspartate 4-semialdehyde + Pyruvate <=> (2S,4S)-4-Hydroxy-2,3,4,5-tetrahydrodipicolinate + H2O (R10147, EC 4.3.3.7). Catalysed by 4-hydroxy-tetrahydrodipicolinate synthase: dapA (CE91St14_06280).
3'-Phosphoadenylyl sulfate <=> Adenylyl sulfate. 3'-Phosphoadenylyl sulfate + H2O <=> Adenylyl sulfate + Orthophosphate (R00508, EC 3.1.3.7). Catalysed by bifunctional oligoribonuclease and PAP phosphatase NrnA: CE91St14_13910.
UDP-glucose <=> UDP-glucuronate. UDP-glucose + H2O + 2 NAD+ <=> UDP-glucuronate + 2 NADH + 2 H+ (R00286, EC 1.1.1.22). Catalysed by UDPglucose 6-dehydrogenase: CE91St14_01580.
O-Phospho-L-serine <=> L-Serine. O-Phospho-L-serine + H2O <=> L-Serine + Orthophosphate (R00582, EC 3.1.3.3). Catalysed by phosphoserine phosphatase: CE91St14_04810, CE91St14_07560.
D-Fructose 1-phosphate <=> Glycerone phosphate. D-Fructose 1-phosphate <=> Glycerone phosphate + D-Glyceraldehyde (R02568, EC 4.1.2.13). Catalysed by fructose-bisphosphate aldolase, class II: CE91St14_21860.
alpha-D-Glucose <=> beta-D-Glucose (R01602, EC 5.1.3.3). Catalysed by aldose 1-epimerase: CE91St14_11160.
beta-D-Glucose <=> beta-D-Glucose 6-phosphate. ATP + beta-D-Glucose <=> ADP + beta-D-Glucose 6-phosphate (R01600, EC 2.7.1.2). Catalysed by glucokinase: CE91St14_19390.
alpha-D-Glucose <=> alpha-D-Glucose 6-phosphate. ATP + alpha-D-Glucose <=> ADP + alpha-D-Glucose 6-phosphate (R01786, EC 2.7.1.2). Catalysed by glucokinase: CE91St14_19390.
D-Glucose 1-phosphate <=> alpha-D-Glucose 6-phosphate (R00959, EC 5.4.2.2). Catalysed by phosphoglucomutase: CE91St14_00050.
Butanoyl-CoA <=> Crotonoyl-CoA. Butanoyl-CoA + FAD <=> FADH2 + Crotonoyl-CoA (R01175, EC 1.3.8.1). Catalysed by butyryl-CoA dehydrogenase: CE91St14_15520.
Pyridoxamine <=> Pyridoxal. Pyridoxamine + H2O + Oxygen <=> Pyridoxal + Ammonia + Hydrogen peroxide (R01710, EC 1.4.3.5). Catalysed by pyridoxamine 5'-phosphate oxidase: pdxH (CE91St14_07860).
Pyridoxine <=> Pyridoxal. Pyridoxine + Oxygen <=> Pyridoxal + Hydrogen peroxide (R01711, EC 1.4.3.5). Catalysed by pyridoxamine 5'-phosphate oxidase: pdxH.
L-Homoserine <=> L-Aspartate 4-semialdehyde. L-Homoserine + NAD+ <=> L-Aspartate 4-semialdehyde + NADH + H+ (R01773, EC 1.1.1.3). Catalysed by bifunctional aspartokinase / homoserine dehydrogenase 1: CE91St14_19800.
L-Homoserine <=> L-Aspartate 4-semialdehyde. L-Homoserine + NADP+ <=> L-Aspartate 4-semialdehyde + NADPH + H+ (R01775, EC 1.1.1.3). Catalysed by bifunctional aspartokinase / homoserine dehydrogenase 1: CE91St14_19800.
LL-2,6-Diaminoheptanedioate <=> meso-2,6-Diaminoheptanedioate (R02735, EC 5.1.1.7). Catalysed by diaminopimelate epimerase: dapF (CE91St14_18170).
D-Allose 6-phosphate <=> D-Allulose 6-phosphate (R09030, EC 5.3.1.6). Catalysed by ribose 5-phosphate isomerase B: CE91St14_13300.
O-Phospho-L-serine <=> 3-Phosphonooxypyruvate. O-Phospho-L-serine + 2-Oxoglutarate <=> 3-Phosphonooxypyruvate + L-Glutamate (R04173, EC 2.6.1.52). Catalysed by phosphoserine aminotransferase: serC (CE91St14_05750).
2,3,4,5-Tetrahydrodipicolinate <=> (2S,4S)-4-Hydroxy-2,3,4,5-tetrahydrodipicolinate. 2,3,4,5-Tetrahydrodipicolinate + NAD+ + H2O <=> (2S,4S)-4-Hydroxy-2,3,4,5-tetrahydrodipicolinate + NADH + H+ (R04198, EC 1.17.1.8). Catalysed by 4-hydroxy-tetrahydrodipicolinate reductase: CE91St14_09070.
2,3,4,5-Tetrahydrodipicolinate <=> (2S,4S)-4-Hydroxy-2,3,4,5-tetrahydrodipicolinate. 2,3,4,5-Tetrahydrodipicolinate + NADP+ + H2O <=> (2S,4S)-4-Hydroxy-2,3,4,5-tetrahydrodipicolinate + NADPH + H+ (R04199, EC 1.17.1.8). Catalysed by 4-hydroxy-tetrahydrodipicolinate reductase: CE91St14_09070.
3-Hydroxy-5-oxohexanoate <=> 3-Hydroxy-5-oxohexanoyl-CoA. 3-Hydroxy-5-oxohexanoate + Acetyl-CoA <=> 3-Hydroxy-5-oxohexanoyl-CoA + Acetate (R07832, EC 2.8.3.8). Catalysed by acetate CoA/acetoacetate CoA-transferase alpha subunit: ctfA (CE91St14_15620); acetate CoA/acetoacetate CoA-transferase beta subunit: CE91St14_15530.

The pathway described above: Microbial metabolism in diverse environments - Porphyromonas somerae
KEGG pathway psoe01120
Class: Pathway map

[Modules complete in this genome]
Phosphate acetyltransferase-acetate kinase pathway, acetyl-CoA => acetate (M00579)
CAM (Crassulacean acid metabolism), light (M00169)
